Cardiolipin Biosynthesis CL(a-15:0/20:0/20:0/21:0) (SMP0246015)

Organism: Homo sapiens
Category: Metabolite Pathway / Metabolic

Description:
Cardiolipin (CL) is an important component of the inner mitochondrial membrane where it constitutes about 20% of the total lipid composition. It is essential for the optimal function of numerous enzymes that are involved in mitochondrial energy metabolism (Wikipedia). Cardiolipin biosynthesis occurs mainly in the mitochondria, but there also exists an alternative synthesis route for CDP-diacylglycerol that takes place in the endoplasmic reticulum. This second route may supplement this pathway. All membrane-localized enzymes are coloured dark green in the image. First, dihydroxyacetone phosphate (or glycerone phosphate) from glycolysis is used by the cytosolic enzyme glycerol-3-phosphate dehydrogenase [NAD(+)] to synthesize sn-glycerol 3-phosphate. Second, the mitochondrial outer membrane enzyme glycerol-3-phosphate acyltransferase esterifies an acyl-group to the sn-1 position of sn-glycerol 3-phosphate to form 1-acyl-sn-glycerol 3-phosphate (lysophosphatidic acid or LPA). Third, the enzyme 1-acyl-sn-glycerol-3-phosphate acyltransferase converts LPA into phosphatidic acid (PA or 1,2-diacyl-sn-glycerol 3-phosphate) by esterifying an acyl-group to the sn-2 position of the glycerol backbone. PA is then transferred to the inner mitochondrial membrane to continue cardiolipin synthesis. Fourth, magnesium-dependent phosphatidate cytidylyltransferase catalyzes the conversion of PA into CDP-diacylglycerol. Fifth, CDP-diacylglycerol--glycerol-3-phosphate 3-phosphatidyltransferase synthesizes phosphatidylglycerophosphate (PGP). Sixth, phosphatidylglycerophosphatase and protein-tyrosine phosphatase dephosphorylates PGP to form phosphatidylglycerol (PG). Last, cardiolipin synthase catalyzes the synthesis of cardiolipin by transferring a phosphatidyl group from a second CDP-diacylglycerol to PG. It requires a divalent metal cation cofactor.

Reactions among these elements:
1. Dihydroxyacetone phosphate + NADH => Glycerol 3-phosphate + NAD; catalyst: Glycerol-3-phosphate dehydrogenase [NAD(+)], cytoplasmic (GPD1)

Proteins:
Glycerol-3-phosphate dehydrogenase [NAD(+)], cytoplasmic (GPD1, P21695); 1-Acyl-sn-glycerol-3-phosphate acyltransferase epsilon (AGPAT5, Q9NUQ2); Phosphatidate cytidylyltransferase 2 (CDS2, O95674); CDP-diacylglycerol--glycerol-3-phosphate 3-phosphatidyltransferase, mitochondrial (PGS1, Q32NB8); Phosphatidylglycerophosphatase and protein-tyrosine phosphatase 1 (PTPMT1, Q8WUK0); Cardiolipin synthase (CRLS1, Q9UJA2); Glycerol-3-phosphate acyltransferase

Genes in the diagram:
GPAM

Metabolites:
Anteisopentadecanoyl-CoA; Coenzyme A; Cytidine monophosphate; Cytidine triphosphate; Dihydroxyacetone phosphate; Eicosanoyl-CoA; Glycerol 3-phosphate; Hydrogen Ion; NAD; NADH; PG(16:0/16:0); Phosphate; Pyrophosphate; Water

References:
PMID 16678169, PMID 21173190, PMID 22409430, PMID 16460752, PMID 24549054, PMID 7772607, PMID 14702039, PMID 17974005